Cardiolipin Biosynthesis CL(a-13:0/a-13:0/15:0/i-22:0) (SMP0348305)

Organism: Homo sapiens
Category: Metabolite Pathway / Metabolic

Reactions among these elements:
1. Dihydroxyacetone phosphate + NADH => Glycerol 3-phosphate + NAD; enzyme: Glycerol-3-phosphate dehydrogenase [NAD(+)], cytoplasmic (GPD1)
2. Anteisotridecanoyl-CoA + Glycerol 3-phosphate => Coenzyme A + LysoPA(a-13:0/0:0); enzyme: Glycerol-3-phosphate acyltransferase (GPAM)
3. LysoPA(a-13:0/0:0) + Anteisotridecanoyl-CoA => PA(a-13:0/a-13:0) + Coenzyme A; enzyme: 1-Acyl-sn-glycerol-3-phosphate acyltransferase epsilon (AGPAT5)
4. Cytidine triphosphate + PA(a-13:0/a-13:0) => Pyrophosphate + CDP-DG(a-13:0/a-13:0); enzyme: Phosphatidate cytidylyltransferase 2 (CDS2)
5. CDP-DG(a-13:0/a-13:0) + Glycerol 3-phosphate => PGP(a-13:0/a-13:0) + Cytidine monophosphate; enzyme: CDP-diacylglycerol--glycerol-3-phosphate 3-phosphatidyltransferase, mitochondrial (PGS1)

Proteins:
Glycerol-3-phosphate dehydrogenase [NAD(+)], cytoplasmic (GPD1, P21695); 1-Acyl-sn-glycerol-3-phosphate acyltransferase epsilon (AGPAT5, Q9NUQ2); Phosphatidate cytidylyltransferase 2 (CDS2, O95674); CDP-diacylglycerol--glycerol-3-phosphate 3-phosphatidyltransferase, mitochondrial (PGS1, Q32NB8); Phosphatidylglycerophosphatase and protein-tyrosine phosphatase 1 (PTPMT1, Q8WUK0); Cardiolipin synthase (CRLS1, Q9UJA2); Glycerol-3-phosphate acyltransferase

Genes in the diagram:
GPAM

Metabolites:
Anteisotridecanoyl-CoA; CDP-DG(a-13:0/a-13:0); Coenzyme A; Cytidine monophosphate; Cytidine triphosphate; Dihydroxyacetone phosphate; Glycerol 3-phosphate; Hydrogen Ion; LysoPA(a-13:0/0:0); NAD; NADH; PA(a-13:0/a-13:0); PG(16:0/16:0); PGP(a-13:0/a-13:0); Phosphate; Pyrophosphate; Water

Summary:
Cardiolipin (CL) is an important component of the inner mitochondrial membrane where it constitutes about 20% of the total lipid composition. It is essential for the optimal function of numerous enzymes that are involved in mitochondrial energy metabolism (Wikipedia). Cardiolipin biosynthesis occurs mainly in the mitochondria, but there also exists an alternative synthesis route for CDP-diacylglycerol that takes place in the endoplasmic reticulum. This second route may supplement this pathway. All membrane-localized enzymes are coloured dark green in the image. First, dihydroxyacetone phosphate (or glycerone phosphate) from glycolysis is used by the cytosolic enzyme glycerol-3-phosphate dehydrogenase [NAD(+)] to synthesize sn-glycerol 3-phosphate. Second, the mitochondrial outer membrane enzyme glycerol-3-phosphate acyltransferase esterifies an acyl-group to the sn-1 position of sn-glycerol 3-phosphate to form 1-acyl-sn-glycerol 3-phosphate (lysophosphatidic acid or LPA). Third, the enzyme 1-acyl-sn-glycerol-3-phosphate acyltransferase converts LPA into phosphatidic acid (PA or 1,2-diacyl-sn-glycerol 3-phosphate) by esterifying an acyl-group to the sn-2 position of the glycerol backbone. PA is then transferred to the inner mitochondrial membrane to continue cardiolipin synthesis. Fourth, magnesium-dependent phosphatidate cytidylyltransferase catalyzes the conversion of PA into CDP-diacylglycerol. Fifth, CDP-diacylglycerol--glycerol-3-phosphate 3-phosphatidyltransferase synthesizes phosphatidylglycerophosphate (PGP). Sixth, phosphatidylglycerophosphatase and protein-tyrosine phosphatase dephosphorylates PGP to form phosphatidylglycerol (PG). Last, cardiolipin synthase catalyzes the synthesis of cardiolipin by transferring a phosphatidyl group from a second CDP-diacylglycerol to PG. It requires a divalent metal cation cofactor.

References:
PMID 16678169, PMID 21173190, PMID 22409430, PMID 16460752, PMID 24549054, PMID 7772607, PMID 14702039, PMID 17974005